Pathway: Folate transport and metabolism - Streptomyces sp. FR-008
KEGG pathway stfr04981
Organism: Streptomyces sp. FR-008 (Prokaryotes > Bacteria > Actinomycetota > Streptomyces)
The steps and any description are KEGG's general ones. This genome's genes are matched to them by orthology.
Only part of this genome's gene assignments is listed here.
Class: Organismal Systems > Digestive system

Genes
* mmuM (SFR_1000): homocysteine S-methyltransferase [K00547; EC 2.1.1.10]
